Symbiobacterium_thermophilum_IAM_14863_SEED_model (yw595/SEED): MLST
Organism: Symbiobacterium thermophilum IAM 14863
3 reactions and 2 genes.

reaction | equation | compartment | EC | gene rule | PMID
rxn01509: ATP:(d)GMP phosphotransferase | ATP + dGMP <-> ADP + dGDP | cytosol | 2.7.4.8 | peg.1284 | -
rxn00239: ATP:(d)GMP phosphotransferase | ATP + GMP <-> ADP + GDP | cytosol | 2.7.4.8 | peg.1284 | -
rxn00747: D-Glyceraldehyde-3-phosphate ketol-isomerase | Glyceraldehyde3-phosphate <-> Glycerone-phosphate | cytosol | 5.3.1.1 | peg.240 | -